# Biosynthesis of cofactors - Thiomicrolovo immobilis
KEGG pathway timm01240
Organism: Thiomicrolovo immobilis (Prokaryotes > Bacteria > Campylobacterota > Thiomicrolovo)
Genes are placed on KEGG's reference pathway by orthology. The organism may not use every step.
Only part of this genome's gene assignments is listed here.
Class: Pathway map

[Heme biosynthesis, plants and bacteria, glutamate => heme (module M00121, complete in this genome)]
Step 1: L-Glutamate => L-Glutamyl-tRNA(Glu). tRNA(Glu) + L-Glutamate + ATP <=> L-Glutamyl-tRNA(Glu) + Diphosphate + AMP (R05578, EC 6.1.1.17). Catalysed by glutamyl-tRNA synthetase: gltX (WCX72_06430), gltX (WCX72_12470).
Step 2: L-Glutamyl-tRNA(Glu) => (S)-4-Amino-5-oxopentanoate. L-Glutamyl-tRNA(Glu) + NADPH + H+ <=> (S)-4-Amino-5-oxopentanoate + tRNA(Glu) + NADP+ (R04109, EC 1.2.1.70). Catalysed by glutamyl-tRNA reductase: hemA (WCX72_04505).
Step 3: (S)-4-Amino-5-oxopentanoate => 5-Aminolevulinate. Reaction R02272.
Step 4: 5-Aminolevulinate => Porphobilinogen. 2 5-Aminolevulinate <=> Porphobilinogen + 2 H2O (R00036, EC 4.2.1.24). Catalysed by porphobilinogen synthase: hemB (WCX72_02960).
Step 5: Porphobilinogen => Hydroxymethylbilane. 4 Porphobilinogen + H2O <=> Hydroxymethylbilane + 4 Ammonia (R00084, EC 2.5.1.61). Catalysed by hydroxymethylbilane synthase: hemC (WCX72_04525).
Step 6: Hydroxymethylbilane => Uroporphyrinogen III. Reaction R03165.
Step 7: Uroporphyrinogen III => Coproporphyrinogen III. Uroporphyrinogen III <=> Coproporphyrinogen III + 4 CO2 (R03197, EC 4.1.1.37). Catalysed by uroporphyrinogen decarboxylase: hemE (WCX72_11230).
Step 8: Coproporphyrinogen III => Protoporphyrinogen IX. Coproporphyrinogen III + 2 S-Adenosyl-L-methionine <=> Protoporphyrinogen IX + 2 CO2 + 2 L-Methionine + 2 5'-Deoxyadenosine (R06895, EC 1.3.98.3). Catalysed by oxygen-independent coproporphyrinogen III oxidase: hemN (WCX72_10145).
Step 9: Protoporphyrinogen IX => Protoporphyrin. Protoporphyrinogen IX + 3 Acceptor <=> Protoporphyrin + 3 Reduced acceptor (R12605, EC 1.3.99.-). Catalysed by protoporphyrinogen IX oxidase: hemJ (WCX72_03005).
Step 10: Protoporphyrin => Heme. Protoporphyrin + Fe2+ <=> Heme + 2 H+ (R00310, EC 4.98.1.1). Catalysed by protoporphyrin/coproporphyrin ferrochelatase: hemH (WCX72_06605).

[Pyrimidine ribonucleotide biosynthesis, UMP => UDP/UTP,CDP/CTP (module M00052, complete in this genome)]
Step 1: UMP <=> UDP. ATP + UMP <=> ADP + UDP (R00158, EC 2.7.4.22). Catalysed by uridylate kinase: pyrH (WCX72_10515).
Step 2: UDP <=> UTP. ATP + UDP <=> ADP + UTP (R00156, EC 2.7.4.6). Catalysed by nucleoside-diphosphate kinase: ndk (WCX72_03045).
Step 3: UTP => CTP. ATP + UTP + Ammonia <=> ADP + Orthophosphate + CTP (R00571, EC 6.3.4.2). Catalysed by CTP synthase: WCX72_12550. Alternatively: ATP + UTP + L-Glutamine + H2O <=> ADP + Orthophosphate + CTP + L-Glutamate (R00573, EC 6.3.4.2). Catalysed by CTP synthase: WCX72_12550.
Step 4: CTP <=> CDP. ATP + CDP <=> ADP + CTP (R00570, EC 2.7.4.6). Catalysed by nucleoside-diphosphate kinase: ndk.

[Adenine ribonucleotide biosynthesis, IMP => ADP,ATP (module M00049, complete in this genome)]
Step 1: IMP => N6-(1,2-Dicarboxyethyl)-AMP. Reaction R01135.
Step 2: N6-(1,2-Dicarboxyethyl)-AMP => AMP. N6-(1,2-Dicarboxyethyl)-AMP <=> Fumarate + AMP (R01083, EC 4.3.2.2). Catalysed by adenylosuccinate lyase: purB (WCX72_12940).
Step 3: AMP => ADP. Reaction R00127 or R00333.
Step 4: ADP => ATP. ATP + NDP <=> ADP + Nucleoside triphosphate (R00331, EC 2.7.4.6). Catalysed by nucleoside-diphosphate kinase: ndk.

[Siroheme biosynthesis, glutamyl-tRNA => siroheme (module M00846, partly present)]
Step 1: L-Glutamyl-tRNA(Glu) => (S)-4-Amino-5-oxopentanoate. Reaction R04109 (hemA), as in step 2 of module M00121.
Step 2: (S)-4-Amino-5-oxopentanoate => 5-Aminolevulinate. Reaction R02272.
Step 3: 5-Aminolevulinate => Porphobilinogen. Reaction R00036 (hemB), as in step 4 of module M00121.
Step 4: Porphobilinogen => Hydroxymethylbilane. Reaction R00084 (hemC), as in step 5 of module M00121.
Step 5: Hydroxymethylbilane => Uroporphyrinogen III. Reaction R03165.
Step 6: Uroporphyrinogen III => Precorrin 2. 2 S-Adenosyl-L-methionine + Uroporphyrinogen III <=> 2 S-Adenosyl-L-homocysteine + Precorrin 2 (R03194, EC 2.1.1.107). Catalysed by uroporphyrin-III C-methyltransferase / precorrin-2 dehydrogenase / sirohydrochlorin ferrochelatase: cobA (WCX72_03450), cobA (WCX72_12835).
Step 7: Precorrin 2 => Sirohydrochlorin. Precorrin 2 + NAD+ <=> Sirohydrochlorin + NADH + H+ (R03947, EC 1.3.1.76). Catalysed by uroporphyrin-III C-methyltransferase / precorrin-2 dehydrogenase / sirohydrochlorin ferrochelatase: cobA.
Step 8: Sirohydrochlorin => Siroheme. Siroheme + 2 H+ <=> Fe2+ + Sirohydrochlorin (R02864, EC 4.99.1.4). Catalysed by uroporphyrin-III C-methyltransferase / precorrin-2 dehydrogenase / sirohydrochlorin ferrochelatase: cobA.

[NAD biosynthesis, aspartate => quinolinate => NAD (module M00115, partly present)]
Step 1: L-Aspartate => Iminoaspartate. L-Aspartate + Oxygen <=> Iminoaspartate + Hydrogen peroxide (R00481, EC 1.4.3.16). Catalysed by L-aspartate oxidase: nadB (WCX72_10570).
Step 2: Iminoaspartate => Quinolinate. Quinolinate + 2 H2O + Orthophosphate <=> Iminoaspartate + Glycerone phosphate (R04292, EC 2.5.1.72). Catalysed by quinolinate synthase: nadA (WCX72_09540).
Step 3: Quinolinate => Nicotinate D-ribonucleotide. Nicotinate D-ribonucleotide + Diphosphate + CO2 <=> Quinolinate + 5-Phospho-alpha-D-ribose 1-diphosphate (R03348, EC 2.4.2.19). Catalysed by nicotinate-nucleotide pyrophosphorylase (carboxylating): nadC (WCX72_09535).
Step 4: Nicotinate D-ribonucleotide => Deamino-NAD+. ATP + Nicotinate D-ribonucleotide <=> Diphosphate + Deamino-NAD+ (R03005, EC 2.7.7.18). Catalysed by nicotinate-nucleotide adenylyltransferase: nadD (WCX72_02680).
Step 5: Deamino-NAD+ => NAD+. Reaction R00189 or R00257.

[Molybdenum cofactor biosynthesis, GTP => molybdenum cofactor (module M00880, partly present)]
Step 1: GTP => (8S)-3',8-Cyclo-7,8-dihydroguanosine 5'-triphosphate. GTP + S-Adenosyl-L-methionine + Reduced acceptor <=> (8S)-3',8-Cyclo-7,8-dihydroguanosine 5'-triphosphate + 5'-Deoxyadenosine + L-Methionine + Acceptor (R09394, EC 4.1.99.22). Catalysed by GTP 3',8-cyclase: moaA (WCX72_01855).
Step 2: (8S)-3',8-Cyclo-7,8-dihydroguanosine 5'-triphosphate => Precursor Z. (8S)-3',8-Cyclo-7,8-dihydroguanosine 5'-triphosphate + H2O <=> Precursor Z + Diphosphate (R11372, EC 4.6.1.17). Catalysed by cyclic pyranopterin monophosphate synthase: moaC (WCX72_12600).
Step 3: Precursor Z => Molybdopterin. Precursor Z + 2 Thiocarboxy-[sulfur-carrier protein] <=> Molybdopterin + 2 Sulfur-carrier protein (R09395, EC 2.8.1.12). Catalysed by molybdopterin synthase catalytic subunit: WCX72_12505.
Step 4: Molybdopterin => Adenylated molybdopterin. ATP + Molybdopterin <=> Diphosphate + Adenylated molybdopterin (R09726, EC 2.7.7.75). Catalysed by molybdopterin adenylyltransferase: mog (WCX72_05970).
Step 5: Adenylated molybdopterin => Molybdoenzyme molybdenum cofactor. Reaction R09735.

[C1-unit interconversion, prokaryotes (module M00140, partly present)]
Step 1: Tetrahydrofolate => 5,10-Methylenetetrahydrofolate. 5,10-Methylenetetrahydrofolate + Glycine + H2O <=> Tetrahydrofolate + L-Serine (R00945, EC 2.1.2.1). Catalysed by glycine hydroxymethyltransferase: WCX72_06780.
Step 2: 5,10-Methylenetetrahydrofolate <=> 5,10-Methenyltetrahydrofolate. 5,10-Methylenetetrahydrofolate + NADP+ <=> 5,10-Methenyltetrahydrofolate + NADPH (R01220, EC 1.5.1.5). Catalysed by methylenetetrahydrofolate dehydrogenase (NADP+) / methenyltetrahydrofolate cyclohydrolase: folD (WCX72_06125).
Step 3: 5,10-Methenyltetrahydrofolate <=> 10-Formyltetrahydrofolate. 5,10-Methenyltetrahydrofolate + H2O <=> 10-Formyltetrahydrofolate + H+ (R01655, EC 3.5.4.9). Catalysed by methylenetetrahydrofolate dehydrogenase (NADP+) / methenyltetrahydrofolate cyclohydrolase: folD.
Step 4: 10-Formyltetrahydrofolate => Tetrahydrofolate. Reaction R00943.

[Pantothenate biosynthesis, valine/L-aspartate => pantothenate (module M00119, partly present)]
Step 1: L-Valine <=> 3-Methyl-2-oxobutanoic acid. Reaction R01214.
Step 2: 3-Methyl-2-oxobutanoic acid => 2-Dehydropantoate. 5,10-Methylenetetrahydrofolate + 3-Methyl-2-oxobutanoic acid + H2O <=> Tetrahydrofolate + 2-Dehydropantoate (R01226, EC 2.1.2.11). Catalysed by 3-methyl-2-oxobutanoate hydroxymethyltransferase: panB (WCX72_10770).
Step 3: 2-Dehydropantoate => (R)-Pantoate. Reaction R02472.
Step 4: New starting compound: L-Aspartate => beta-Alanine. L-Aspartate <=> beta-Alanine + CO2 (R00489, EC 4.1.1.11). Catalysed by aspartate 1-decarboxylase: panD (WCX72_11920).
Step 5: (R)-Pantoate + beta-Alanine => Pantothenate. ATP + (R)-Pantoate + beta-Alanine <=> AMP + Diphosphate + Pantothenate (R02473, EC 6.3.2.1). Catalysed by pantoate--beta-alanine ligase: panC (WCX72_02010).

[Further reactions]
  Malonyl-[acp] methyl ester => 3-Ketoglutaryl-[acp] methyl ester. Malonyl-[acp] methyl ester + Malonyl-[acyl-carrier protein] <=> 3-Ketoglutaryl-[acp] methyl ester + CO2 + Acyl-carrier protein (R10115, EC 2.3.1.179). Catalysed by 3-oxoacyl-[acyl-carrier-protein] synthase II: WCX72_02175, fabF (WCX72_03410).
  Enoylglutaryl-[acp] methyl ester => Glutaryl-[acp] methyl ester. Enoylglutaryl-[acp] methyl ester + NADPH + H+ <=> Glutaryl-[acp] methyl ester + NADP+ (R10118, EC 1.3.1.10). Catalysed by enoyl-[acyl-carrier protein] reductase I: fabI (WCX72_02695).
  Glutaryl-[acp] methyl ester => 3-Ketopimeloyl-[acp] methyl ester. Glutaryl-[acp] methyl ester + Malonyl-[acyl-carrier protein] <=> 3-Ketopimeloyl-[acp] methyl ester + CO2 + Acyl-carrier protein (R10119, EC 2.3.1.179). Catalysed by 3-oxoacyl-[acyl-carrier-protein] synthase II: WCX72_02175, fabF.
  Enoylpimeloyl-[acp] methyl ester => Pimeloyl-[acyl-carrier protein] methyl ester. Enoylpimeloyl-[acp] methyl ester + NADPH + H+ <=> Pimeloyl-[acyl-carrier protein] methyl ester + NADP+ (R10122, EC 1.3.1.10). Catalysed by enoyl-[acyl-carrier protein] reductase I: fabI.
  GTP => 2,5-Diamino-6-(5-phospho-D-ribosylamino)pyrimidin-4(3H)-one. GTP + 4 H2O <=> Formate + 2,5-Diamino-6-(5-phospho-D-ribosylamino)pyrimidin-4(3H)-one + 2 Orthophosphate (R00425, EC 3.5.4.25). Catalysed by GTP cyclohydrolase II: ribA (WCX72_02955).
  2,5-Diamino-6-(5-phospho-D-ribosylamino)pyrimidin-4(3H)-one => 5-Amino-6-(5'-phosphoribosylamino)uracil. 2,5-Diamino-6-(5-phospho-D-ribosylamino)pyrimidin-4(3H)-one + H2O <=> 5-Amino-6-(5'-phosphoribosylamino)uracil + Ammonia (R03459, EC 3.5.4.26). Catalysed by diaminohydroxyphosphoribosylaminopyrimidine deaminase / 5-amino-6-(5-phosphoribosylamino)uracil reductase: ribD (WCX72_09485).
  5-Amino-6-(5'-phosphoribosylamino)uracil => 5-Amino-6-(5'-phospho-D-ribitylamino)uracil. 5-Amino-6-(5'-phospho-D-ribitylamino)uracil + NADP+ <=> 5-Amino-6-(5'-phosphoribosylamino)uracil + NADPH + H+ (R03458, EC 1.1.1.193). Catalysed by diaminohydroxyphosphoribosylaminopyrimidine deaminase / 5-amino-6-(5-phosphoribosylamino)uracil reductase: ribD.
  5-Amino-6-(1-D-ribitylamino)uracil + L-3,4-Dihydroxybutan-2-one 4-phosphate => 6,7-Dimethyl-8-(D-ribityl)lumazine. 5-Amino-6-(1-D-ribitylamino)uracil + L-3,4-Dihydroxybutan-2-one 4-phosphate <=> 6,7-Dimethyl-8-(D-ribityl)lumazine + 2 H2O + Orthophosphate (R04457, EC 2.5.1.78). Catalysed by 6,7-dimethyl-8-ribityllumazine synthase: ribE (WCX72_10690).
  6,7-Dimethyl-8-(D-ribityl)lumazine => Riboflavin. 2 6,7-Dimethyl-8-(D-ribityl)lumazine <=> Riboflavin + 5-Amino-6-(1-D-ribitylamino)uracil (R00066, EC 2.5.1.9). Catalysed by riboflavin synthase: ribE (WCX72_00750).
  1-Deoxy-D-xylulose 5-phosphate + Iminoglycine + Thiocarboxy-[sulfur-carrier protein] => 2-[(2R,5Z)-2-Carboxy-4-methylthiazol-5(2H)-ylidene]ethyl phosphate. 1-Deoxy-D-xylulose 5-phosphate + Iminoglycine + Thiocarboxy-[sulfur-carrier protein] <=> 2-[(2R,5Z)-2-Carboxy-4-methylthiazol-5(2H)-ylidene]ethyl phosphate + Sulfur-carrier protein + 2 H2O (R10247, EC 2.8.1.10). Catalysed by thiazole synthase: WCX72_00660.
  Aminoimidazole ribotide => 4-Amino-2-methyl-5-(phosphooxymethyl)pyrimidine. Aminoimidazole ribotide + S-Adenosyl-L-methionine <=> 4-Amino-2-methyl-5-(phosphooxymethyl)pyrimidine + 5'-Deoxyadenosine + L-Methionine + Formate + CO (R03472, EC 4.1.99.17). Catalysed by phosphomethylpyrimidine synthase: thiC (WCX72_10110).
  4-Hydroxybenzoate + all-trans-Polyprenyl diphosphate => 4-Hydroxy-3-polyprenylbenzoate. all-trans-Polyprenyl diphosphate + 4-Hydroxybenzoate <=> 4-Hydroxy-3-polyprenylbenzoate + Diphosphate (R05000, EC 2.5.1.39). Catalysed by 4-hydroxybenzoate polyprenyltransferase: mqnP (WCX72_11350).
  Coproporphyrin III => Fe-coproporphyrin III. Fe-coproporphyrin III + 2 H+ <=> Coproporphyrin III + Fe2+ (R11329, EC 4.99.1.9). Catalysed by protoporphyrin/coproporphyrin ferrochelatase: hemH.
  6-(Hydroxymethyl)-7,8-dihydropterin => Dihydropteroate. 6-(Hydroxymethyl)-7,8-dihydropterin + 4-Aminobenzoate <=> Dihydropteroate + H2O (R03066, EC 2.5.1.15). Catalysed by dihydropteroate synthase: folP (WCX72_08250).
  6-Hydroxymethyl-7,8-dihydropterin diphosphate => Dihydropteroate. 6-Hydroxymethyl-7,8-dihydropterin diphosphate + 4-Aminobenzoate <=> Diphosphate + Dihydropteroate (R03067, EC 2.5.1.15). Catalysed by dihydropteroate synthase: folP.
  D-Glucose 1-phosphate => UDP-glucose. UTP + D-Glucose 1-phosphate <=> Diphosphate + UDP-glucose (R00289, EC 2.7.7.9). Catalysed by UTP--glucose-1-phosphate uridylyltransferase: galU (WCX72_07770).
  O-Phospho-4-hydroxy-L-threonine => 2-Amino-3-oxo-4-phosphonooxybutyrate. O-Phospho-4-hydroxy-L-threonine + NAD+ <=> 2-Amino-3-oxo-4-phosphonooxybutyrate + NADH + H+ (R05681, EC 1.1.1.262). Catalysed by 4-hydroxythreonine-4-phosphate dehydrogenase: pdxA (WCX72_05850).
  2-Amino-3-oxo-4-phosphonooxybutyrate => 3-Amino-2-oxopropyl phosphate. 2-Amino-3-oxo-4-phosphonooxybutyrate <=> 3-Amino-2-oxopropyl phosphate + CO2 (R07406, EC 1.1.1.262). Catalysed by 4-hydroxythreonine-4-phosphate dehydrogenase: pdxA.
  Pantetheine 4'-phosphate => Dephospho-CoA. ATP + Pantetheine 4'-phosphate <=> Diphosphate + Dephospho-CoA (R03035, EC 2.7.7.3). Catalysed by pantetheine-phosphate adenylyltransferase: coaD (WCX72_04970).
  L-Glutamine => Carbamoyl phosphate. 2 ATP + L-Glutamine + HCO3- + H2O <=> 2 ADP + Orthophosphate + L-Glutamate + Carbamoyl phosphate (R00575, EC 6.3.5.5). Catalysed by carbamoyl-phosphate synthase large subunit: carB (WCX72_09390); carbamoyl-phosphate synthase small subunit: carA (WCX72_00900).
  N-Carbamoyl-L-aspartate => (S)-Dihydroorotate. (S)-Dihydroorotate + H2O <=> N-Carbamoyl-L-aspartate (R01993, EC 3.5.2.3). Catalysed by dihydroorotase: WCX72_06915.
  Orotate + 5-Phospho-alpha-D-ribose 1-diphosphate => Orotidine 5'-phosphate. Orotidine 5'-phosphate + Diphosphate <=> Orotate + 5-Phospho-alpha-D-ribose 1-diphosphate (R01870, EC 2.4.2.10). Catalysed by orotate phosphoribosyltransferase: pyrE (WCX72_12745).
  Orotidine 5'-phosphate => UMP. Orotidine 5'-phosphate <=> UMP + CO2 (R00965, EC 4.1.1.23). Catalysed by orotidine-5'-phosphate decarboxylase: pyrF (WCX72_08925).
  8-Amino-7-oxononanoate => 7,8-Diaminononanoate. S-Adenosyl-L-methionine + 8-Amino-7-oxononanoate <=> S-Adenosyl-4-methylthio-2-oxobutanoate + 7,8-Diaminononanoate (R03231, EC 2.6.1.62). Catalysed by adenosylmethionine---8-amino-7-oxononanoate aminotransferase: WCX72_04455.
  7,8-Diaminononanoate => Dethiobiotin. ATP + 7,8-Diaminononanoate + CO2 <=> ADP + Orthophosphate + Dethiobiotin (R03182, EC 6.3.3.3). Catalysed by dethiobiotin synthetase: bioD (WCX72_11115).
  3-[(1-Carboxyvinyl)oxy]benzoate => 6-Amino-6-deoxyfutalosine. S-Adenosyl-L-methionine + 3-[(1-Carboxyvinyl)oxy]benzoate + H2O <=> 6-Amino-6-deoxyfutalosine + L-Methionine + HCO3- (R10667, EC 2.5.1.120). Catalysed by aminodeoxyfutalosine synthase: mqnE (WCX72_11180).
  (2R)-O-Phospho-3-sulfolactate => (2R)-3-Sulfolactate. (2R)-O-Phospho-3-sulfolactate + H2O <=> (2R)-3-Sulfolactate + Orthophosphate (R05789, EC 3.1.3.71). Catalysed by 2-phosphosulfolactate phosphatase: WCX72_05580.
  8-Amino-7-(carboxyamino)nonanoate => Dethiobiotin. 8-Amino-7-(carboxyamino)nonanoate + ATP <=> Dethiobiotin + ADP + Orthophosphate (R12934, EC 6.3.3.3). Catalysed by dethiobiotin synthetase: bioD.
  L-Methionine => S-Adenosyl-L-methionine. Orthophosphate + Diphosphate + S-Adenosyl-L-methionine <=> ATP + L-Methionine + H2O (R00177, EC 2.5.1.6). Catalysed by S-adenosylmethionine synthetase: metK (WCX72_03035).

[Other genes on the map]
  folK (WCX72_05000): 2-amino-4-hydroxy-6-hydroxymethyldihydropteridine diphosphokinase [K00950; EC 2.7.6.3]

[Modules complete in this genome]
  Adenine ribonucleotide biosynthesis, IMP => ADP,ATP (M00049)
  Pyrimidine ribonucleotide biosynthesis, UMP => UDP/UTP,CDP/CTP (M00052)
  Coenzyme A biosynthesis, pantothenate => CoA (M00120)
  Heme biosynthesis, plants and bacteria, glutamate => heme (M00121)
  Biotin biosynthesis, pimeloyl-ACP/CoA => biotin (M00123)
